1262793.0 (lanl/friendlyNets): Amino sugar and nucleotide sugar metabolism
Organism: Clostridium sp. CAG:302
10 reactions and 5 genes.
The model file names no subsystems; reactions are grouped by the subsystem or pathway that their identifiers have in BiGG, VMH, KEGG or MetaCyc, so a group may be only a fragment of its pathway.

1. UDP-N-acetylmuramate:NADP+ oxidoreductase (rxn02285_c0), EC 1.1.1.158, 1.3.1.98
   NADP + UDP-MurNAc <=> UDP-N-acetylglucosamine enolpyruvate + NADPH + H+  (cytosol)
   Genes: CDB91495.1

2. Acetyl-CoA:D-glucosamine-1-phosphate N-acetyltransferase (rxn03638_c0), EC 2.3.1.157
   D-Glucosamine1-phosphate + Acetyl-CoA => N-Acetyl-D-glucosamine1-phosphate + CoA + H+  (cytosol)
   Genes: CDB92639.1

3. UTP:N-acetyl-alpha-D-glucosamine-1-phosphate uridylyltransferase (rxn00293_c0), EC 2.7.7.23
   UTP + N-Acetyl-D-glucosamine1-phosphate => PPi + UDP-N-acetylglucosamine  (cytosol)
   Genes: CDB92639.1

4. UDP-N-acetyl-D-glucosamine 2-epimerase (rxn00292_c0), EC 3.2.1.183, 5.1.3.14
   H2O + UDP-N-acetylglucosamine => N-Acetyl-D-mannosamine + UDP  (cytosol)
   Genes: CDB91940.1

5. UDP-N-acetyl-D-glucosamine 2-epimerase (rxn00297_c0), EC 5.1.3.14
   UDP-N-acetylglucosamine <=> UDP-N-acetyl-D-mannosamine  (cytosol)
   Genes: CDB91940.1

6. Phosphoenolpyruvate:UDP-N-acetyl-D-glucosamine 1-carboxyvinyl-transferase (rxn00461_c0), EC 2.5.1.7
   UDP-N-acetylglucosamine + Phosphoenolpyruvate => Phosphate + UDP-N-acetylglucosamine enolpyruvate  (cytosol)
   Genes: CDB91641.1

7. UDP-N-acetyl-D-glucosamine 4-epimerase (rxn00295_c0), EC 5.1.3.2, 5.1.3.7
   UDP-N-acetylglucosamine => UDP-N-acetyl-D-galactosamine  (cytosol)

8. D-Glucosamine 1-phosphate 1,6-phosphomutase (rxn01485_c0), EC 5.4.2.10
   D-Glucosamine1-phosphate <=> D-Glucosamine phosphate  (cytosol)
   Genes: CDB92641.1

9. N-Acetyl-D-glucosamine-6-phosphate amidohydrolase (rxn01484_c0), EC 3.5.1.25
   Acetate + D-Glucosamine phosphate => H2O + N-Acetyl-D-glucosamine 6-phosphate  (cytosol)

10. N-Acetyl-D-glucosamine 1-phosphate 1,6-phosphomutase (rxn01505_c0), EC 5.4.2.3
   N-Acetyl-D-glucosamine 6-phosphate => N-Acetyl-D-glucosamine1-phosphate  (cytosol)